A KEGG organism pathway
Organism: Palaeococcus pacificus (Prokaryotes > Archaea > Methanobacteriota > Palaeococcus)
Genes are placed on KEGG's reference pathway by orthology. The organism may not use every step.

Reaction sequence 1 (genes listed for only part of it):
1. Acetyl-CoA <=> Acetoacetyl-CoA. 2 Acetyl-CoA <=> CoA + Acetoacetyl-CoA (R00238, EC 2.3.1.9). Catalysed by acetyl-CoA C-acetyltransferase: PAP_04775.
2. Acetoacetyl-CoA + Acetyl-CoA <=> (S)-3-Hydroxy-3-methylglutaryl-CoA. (S)-3-Hydroxy-3-methylglutaryl-CoA + CoA <=> Acetyl-CoA + H2O + Acetoacetyl-CoA (R01978, EC 2.3.3.10). Catalysed by hydroxymethylglutaryl-CoA synthase: PAP_04780.
3. (S)-3-Hydroxy-3-methylglutaryl-CoA <=> (R)-Mevalonate. (R)-Mevalonate + CoA + 2 NADP+ <=> (S)-3-Hydroxy-3-methylglutaryl-CoA + 2 NADPH + 2 H+ (R02082, EC 1.1.1.34). Catalysed by hydroxymethylglutaryl-CoA reductase (NADPH): PAP_03560.
4. (R)-Mevalonate <=> (R)-5-Phosphomevalonate. ATP + (R)-Mevalonate <=> ADP + (R)-5-Phosphomevalonate (R02245, EC 2.7.1.36). Catalysed by mevalonate kinase: PAP_01955.
5. (R)-5-Phosphomevalonate <=> trans-Anhydromevalonate 5-phosphate. (R)-5-Phosphomevalonate <=> trans-Anhydromevalonate 5-phosphate + H2O (R12894, EC 4.2.1.182). Catalysed by phosphomecalonate degydratase small subunit: PAP_03695; phosphomecalonate degydratase large subunit: PAP_03700.
6. trans-Anhydromevalonate 5-phosphate <=> Isopentenyl phosphate. trans-Anhydromevalonate 5-phosphate <=> Isopentenyl phosphate + CO2 (R12895, EC 4.1.1.126). Catalysed by flavin prenyltransferase: PAP_06760; anhydromevalonate phosphate decarboxylase: PAP_03940.
7. From the product of step 3: (R)-Mevalonate <=> (R)-Mevalonate 3-phosphate. Reaction R10779. No gene is listed for this step.
8. (R)-Mevalonate 3-phosphate <=> (R)-Mevalonate 3,5-bisphosphate. Reaction R10780. No gene is listed for this step.
9. (R)-Mevalonate 3,5-bisphosphate <=> Isopentenyl phosphate. Reaction R10781. No gene is listed for this step.
10. Isopentenyl phosphate <=> Isopentenyl diphosphate. ATP + Isopentenyl phosphate <=> ADP + Isopentenyl diphosphate (R10093, EC 2.7.4.26). Catalysed by isopentenyl phosphate kinase: PAP_01960.
11. Isopentenyl diphosphate <=> Dimethylallyl diphosphate (R01123, EC 5.3.3.2). Catalysed by isopentenyl-diphosphate Delta-isomerase: PAP_01970.

Reaction sequence 2:
1. Dimethylallyl diphosphate + Isopentenyl diphosphate <=> Geranyl diphosphate. Dimethylallyl diphosphate + Isopentenyl diphosphate <=> Diphosphate + Geranyl diphosphate (R01658, EC 2.5.1.1). Catalysed by geranylgeranyl diphosphate synthase, type I: PAP_01980.
2. Geranyl diphosphate + Isopentenyl diphosphate <=> trans,trans-Farnesyl diphosphate. Geranyl diphosphate + Isopentenyl diphosphate <=> Diphosphate + trans,trans-Farnesyl diphosphate (R02003, EC 2.5.1.10). Catalysed by geranylgeranyl diphosphate synthase, type I: PAP_01980.
3. trans,trans-Farnesyl diphosphate + Isopentenyl diphosphate <=> Geranylgeranyl diphosphate. trans,trans-Farnesyl diphosphate + Isopentenyl diphosphate <=> Diphosphate + Geranylgeranyl diphosphate (R02061, EC 2.5.1.29). Catalysed by geranylgeranyl diphosphate synthase, type I: PAP_01980.

Reaction sequence 3 (genes listed for only part of it):
1. 5-Phospho-alpha-D-ribose 1-diphosphate <=> 1-(5-Phospho-D-ribosyl)-ATP. 1-(5-Phospho-D-ribosyl)-ATP + Diphosphate <=> ATP + 5-Phospho-alpha-D-ribose 1-diphosphate (R01071, EC 2.4.2.17). Catalysed by ATP phosphoribosyltransferase: PAP_03850; ATP phosphoribosyltransferase regulatory subunit: PAP_03845.
2. 1-(5-Phospho-D-ribosyl)-ATP <=> Phosphoribosyl-AMP. 1-(5-Phospho-D-ribosyl)-ATP + H2O <=> Phosphoribosyl-AMP + Diphosphate (R04035, EC 3.6.1.31). Catalysed by phosphoribosyl-AMP cyclohydrolase / phosphoribosyl-ATP pyrophosphohydrolase: PAP_03880.
3. Phosphoribosyl-AMP <=> 5-(5-Phospho-D-ribosylaminoformimino)-1-(5-phosphoribosyl)-imidazole-4-carboxamide. Phosphoribosyl-AMP + H2O <=> 5-(5-Phospho-D-ribosylaminoformimino)-1-(5-phosphoribosyl)-imidazole-4-carboxamide (R04037, EC 3.5.4.19). Catalysed by phosphoribosyl-AMP cyclohydrolase / phosphoribosyl-ATP pyrophosphohydrolase: PAP_03880.
4. 5-(5-Phospho-D-ribosylaminoformimino)-1-(5-phosphoribosyl)-imidazole-4-carboxamide <=> N-(5'-Phospho-D-1'-ribulosylformimino)-5-amino-1-(5''-phospho-D-ribosyl)-4-imidazolecarboxamide (R04640, EC 5.3.1.16). Catalysed by phosphoribosylformimino-5-aminoimidazole carboxamide ribotide isomerase: PAP_03870.
5. N-(5'-Phospho-D-1'-ribulosylformimino)-5-amino-1-(5''-phospho-D-ribosyl)-4-imidazolecarboxamide <=> D-erythro-1-(Imidazol-4-yl)glycerol 3-phosphate. N-(5'-Phospho-D-1'-ribulosylformimino)-5-amino-1-(5''-phospho-D-ribosyl)-4-imidazolecarboxamide + L-Glutamine <=> D-erythro-1-(Imidazol-4-yl)glycerol 3-phosphate + 1-(5'-Phosphoribosyl)-5-amino-4-imidazolecarboxamide + L-Glutamate (R04558, EC 4.3.2.10). Catalysed by imidazole glycerol-phosphate synthase subunit HisF: PAP_03875; imidazole glycerol-phosphate synthase subunit HisH: PAP_03865.
6. D-erythro-1-(Imidazol-4-yl)glycerol 3-phosphate <=> 3-(Imidazol-4-yl)-2-oxopropyl phosphate. D-erythro-1-(Imidazol-4-yl)glycerol 3-phosphate <=> 3-(Imidazol-4-yl)-2-oxopropyl phosphate + H2O (R03457, EC 4.2.1.19). Catalysed by imidazoleglycerol-phosphate dehydratase: PAP_03860.
7. 3-(Imidazol-4-yl)-2-oxopropyl phosphate <=> L-Histidinol phosphate. L-Histidinol phosphate + 2-Oxoglutarate <=> 3-(Imidazol-4-yl)-2-oxopropyl phosphate + L-Glutamate (R03243, EC 2.6.1.9). Catalysed by histidinol-phosphate aminotransferase: PAP_03885.
8. L-Histidinol phosphate <=> L-Histidinol. Reaction R03013. No gene is listed for this step.
9. L-Histidinol <=> L-Histidinal. L-Histidinol + NAD+ <=> L-Histidinal + NADH + H+ (R03012, EC 1.1.1.23). Catalysed by histidinol dehydrogenase: PAP_03855.
10. L-Histidinal <=> L-Histidine. L-Histidinal + H2O + NAD+ <=> L-Histidine + NADH + H+ (R01163, EC 1.1.1.23). Catalysed by histidinol dehydrogenase: PAP_03855.

Reaction sequence 4 (genes listed for only part of it):
1. GTP <=> 2,5-Diamino-6-(5-phospho-D-ribosylamino)pyrimidin-4(3H)-one. GTP + 4 H2O <=> Formate + 2,5-Diamino-6-(5-phospho-D-ribosylamino)pyrimidin-4(3H)-one + 2 Orthophosphate (R00425, EC 3.5.4.25). Catalysed by 3,4-dihydroxy 2-butanone 4-phosphate synthase / GTP cyclohydrolase II: PAP_00640.
2. 2,5-Diamino-6-(5-phospho-D-ribosylamino)pyrimidin-4(3H)-one <=> 5-Amino-6-(5'-phosphoribosylamino)uracil. 2,5-Diamino-6-(5-phospho-D-ribosylamino)pyrimidin-4(3H)-one + H2O <=> 5-Amino-6-(5'-phosphoribosylamino)uracil + Ammonia (R03459, EC 3.5.4.26). Catalysed by diaminohydroxyphosphoribosylaminopyrimidine deaminase / 5-amino-6-(5-phosphoribosylamino)uracil reductase: PAP_00630.
3. 5-Amino-6-(5'-phosphoribosylamino)uracil <=> 5-Amino-6-(5'-phospho-D-ribitylamino)uracil. 5-Amino-6-(5'-phospho-D-ribitylamino)uracil + NADP+ <=> 5-Amino-6-(5'-phosphoribosylamino)uracil + NADPH + H+ (R03458, EC 1.1.1.193). Catalysed by diaminohydroxyphosphoribosylaminopyrimidine deaminase / 5-amino-6-(5-phosphoribosylamino)uracil reductase: PAP_00630.
4. 5-Amino-6-(5'-phospho-D-ribitylamino)uracil <=> 5-Amino-6-(1-D-ribitylamino)uracil. Reaction R07280. No gene is listed for this step.
5. New starting compound: D-Ribulose 5-phosphate <=> L-3,4-Dihydroxybutan-2-one 4-phosphate. D-Ribulose 5-phosphate <=> L-3,4-Dihydroxybutan-2-one 4-phosphate + Formate (R07281, EC 4.1.99.12). Catalysed by 3,4-dihydroxy 2-butanone 4-phosphate synthase / GTP cyclohydrolase II: PAP_00640.
6. 5-Amino-6-(1-D-ribitylamino)uracil + L-3,4-Dihydroxybutan-2-one 4-phosphate <=> 6,7-Dimethyl-8-(D-ribityl)lumazine. 5-Amino-6-(1-D-ribitylamino)uracil + L-3,4-Dihydroxybutan-2-one 4-phosphate <=> 6,7-Dimethyl-8-(D-ribityl)lumazine + 2 H2O + Orthophosphate (R04457, EC 2.5.1.78). Catalysed by 6,7-dimethyl-8-ribityllumazine synthase: ribH (PAP_00645).
7. 6,7-Dimethyl-8-(D-ribityl)lumazine <=> Riboflavin. 2 6,7-Dimethyl-8-(D-ribityl)lumazine <=> Riboflavin + 5-Amino-6-(1-D-ribitylamino)uracil (R00066, EC 2.5.1.9). Catalysed by riboflavin synthase: PAP_00635.
8. Riboflavin <=> FMN. Reaction R00549. No gene is listed for this step.
9. FMN <=> FAD. ATP + FMN <=> Diphosphate + FAD (R00161, EC 2.7.7.2). Catalysed by FAD synthetase: PAP_05950.

Further reactions:
- 2-Methyl-6-phytylquinol <=> 2,3-Dimethyl-5-phytylquinol. 2-Methyl-6-phytylquinol + S-Adenosyl-L-methionine <=> 2,3-Dimethyl-5-phytylquinol + S-Adenosyl-L-homocysteine (R07501, EC 2.1.1.295). Catalysed by MPBQ/MSBQ methyltransferase: PAP_07330, PAP_07335.
- 6-Geranylgeranyl-2-methylbenzene-1,4-diol <=> 6-Geranylgeranyl-2,3-dimethylbenzene-1,4-diol. S-Adenosyl-L-methionine + 6-Geranylgeranyl-2-methylbenzene-1,4-diol <=> S-Adenosyl-L-homocysteine + 6-Geranylgeranyl-2,3-dimethylbenzene-1,4-diol (R10710, EC 2.1.1.295). Catalysed by MPBQ/MSBQ methyltransferase: PAP_07330, PAP_07335.
- L-Glutamate <=> L-Glutamyl-tRNA(Glu). tRNA(Glu) + L-Glutamate + ATP <=> L-Glutamyl-tRNA(Glu) + Diphosphate + AMP (R05578, EC 6.1.1.17). Catalysed by glutamyl-tRNA synthetase: gltX (PAP_02340).
- Protoporphyrinogen IX <=> Protoporphyrin. Protoporphyrinogen IX + 3 Quinone <=> Protoporphyrin + 3 Hydroquinone (R09489, EC 1.3.5.3). Catalysed by menaquinone-dependent protoporphyrinogen oxidase: PAP_09465.
- D-Ribulose 1,5-bisphosphate <=> 2-Phosphoglycolate + 3-Phospho-D-glycerate. D-Ribulose 1,5-bisphosphate + Oxygen <=> 3-Phospho-D-glycerate + 2-Phosphoglycolate (R03140, EC 4.1.1.39). Catalysed by ribulose-bisphosphate carboxylase large chain: PAP_06885.
- 2-Phosphoglycolate <=> Glycolate. 2-Phosphoglycolate + H2O <=> Glycolate + Orthophosphate (R01334, EC 3.1.3.18). Catalysed by phosphoglycolate phosphatase: PAP_08335.
- Glyoxylate + L-Glutamate <=> 2-Oxoglutarate + Glycine. Glycine + 2-Oxoglutarate <=> Glyoxylate + L-Glutamate (R00372, EC 2.6.1.-). Catalysed by 2-aminoadipate transaminase: PAP_04820.
- Glycine <=> L-Serine. 5,10-Methylenetetrahydrofolate + Glycine + H2O <=> Tetrahydrofolate + L-Serine (R00945, EC 2.1.2.1). Catalysed by glycine hydroxymethyltransferase: PAP_03270.
- Hydroxypyruvate <=> D-Glycerate. D-Glycerate + NAD+ <=> Hydroxypyruvate + NADH + H+ (R01388, EC 1.1.1.26). Catalysed by glyoxylate reductase: PAP_05830, PAP_08045.
- Glycine <=> Ammonia. Glycine + Tetrahydrofolate + NAD+ <=> 5,10-Methylenetetrahydrofolate + Ammonia + CO2 + NADH + H+ (R01221, EC 1.4.1.27). Catalysed by glycine cleavage system P protein (glycine dehydrogenase) subunit 1: PAP_02650; glycine cleavage system P protein (glycine dehydrogenase) subunit 2: PAP_02655; glycine cleavage system T protein (aminomethyltransferase): PAP_00230; glycine cleavage system H protein: PAP_00220.
- 4-Hydroxy-3-polyprenylbenzoate <=> 2-Polyprenylphenol. 2-Polyprenylphenol + CO2 <=> 4-Hydroxy-3-polyprenylbenzoate (R04985, EC 4.1.1.98). Catalysed by flavin prenyltransferase: PAP_06760.
- D-Fructose 6-phosphate <=> D-Mannose 6-phosphate. D-Mannose 6-phosphate <=> D-Fructose 6-phosphate (R00772, EC 5.3.1.8). Catalysed by mannose-1-phosphate guanylyltransferase / mannose-6-phosphate isomerase: cpsB (PAP_01445).
- D-Mannose 6-phosphate <=> D-Mannose 1-phosphate (R01818, EC 5.4.2.8). Catalysed by phosphomannomutase / phosphoglucomutase: PAP_01450.
- D-Mannose 1-phosphate <=> GDP-mannose. GTP + D-Mannose 1-phosphate <=> Diphosphate + GDP-mannose (R00885, EC 2.7.7.13). Catalysed by mannose-1-phosphate guanylyltransferase: PAP_02565, PAP_06050; mannose-1-phosphate guanylyltransferase / mannose-6-phosphate isomerase: cpsB.
- L-Methionine <=> S-Adenosyl-L-methionine. Orthophosphate + Diphosphate + S-Adenosyl-L-methionine <=> ATP + L-Methionine + H2O (R00177, EC 2.5.1.6). Catalysed by S-adenosylmethionine synthetase: PAP_07700.
- L-Aspartate 4-semialdehyde <=> (2S,4S)-4-Hydroxy-2,3,4,5-tetrahydrodipicolinate. L-Aspartate 4-semialdehyde + Pyruvate <=> (2S,4S)-4-Hydroxy-2,3,4,5-tetrahydrodipicolinate + H2O (R10147, EC 4.3.3.7). Catalysed by 4-hydroxy-tetrahydrodipicolinate synthase: PAP_03640, PAP_05760.
- ADP-glucose <=> Amylose. ADP-glucose + Amylose <=> ADP + Amylose (R02421, EC 2.4.1.242). Catalysed by glycogen synthase: PAP_04985.
- Amylose <=> Starch (R02110, EC 2.4.1.18). Catalysed by 1,4-alpha-glucan branching enzyme: PAP_06820.
- Ammonia <=> L-Glutamine. ATP + L-Glutamate + Ammonia <=> ADP + Orthophosphate + L-Glutamine (R00253, EC 6.3.1.2). Catalysed by glutamine synthetase: PAP_01370.
- Carbamoyl phosphate <=> L-Citrulline. Carbamoyl phosphate + L-Ornithine <=> Orthophosphate + L-Citrulline (R01398, EC 2.1.3.3). Catalysed by ornithine carbamoyltransferase: PAP_01570.
- 3-Methyl-2-oxobutanoic acid <=> 2-Dehydropantoate. 5,10-Methylenetetrahydrofolate + 3-Methyl-2-oxobutanoic acid + H2O <=> Tetrahydrofolate + 2-Dehydropantoate (R01226, EC 2.1.2.11). Catalysed by 3-methyl-2-oxobutanoate hydroxymethyltransferase: PAP_02780.
- 2-Dehydropantoate <=> (R)-Pantoate. (R)-Pantoate + NADP+ <=> 2-Dehydropantoate + NADPH + H+ (R02472, EC 1.1.1.169). Catalysed by 2-dehydropantoate 2-reductase: PAP_09540.
- L-Aspartate <=> beta-Alanine. L-Aspartate <=> beta-Alanine + CO2 (R00489, EC 4.1.1.11). Catalysed by tyrosine decarboxylase / aspartate 1-decarboxylase: PAP_09195.
- L-Aspartate 4-semialdehyde <=> L-Homoserine. L-Homoserine + NAD+ <=> L-Aspartate 4-semialdehyde + NADH + H+ (R01773, EC 1.1.1.3). Catalysed by homoserine dehydrogenase: PAP_03820.
- L-Aspartate 4-semialdehyde <=> L-Homoserine. L-Homoserine + NADP+ <=> L-Aspartate 4-semialdehyde + NADPH + H+ (R01775, EC 1.1.1.3). Catalysed by homoserine dehydrogenase: PAP_03820.
- O-Phospho-L-homoserine <=> L-Threonine. O-Phospho-L-homoserine + H2O <=> L-Threonine + Orthophosphate (R01466, EC 4.2.3.1). Catalysed by threonine synthase: PAP_02560, PAP_07370, PAP_09390, PAP_09515.
- D-Glucose 1-phosphate <=> dTDP-glucose. dTTP + D-Glucose 1-phosphate <=> Diphosphate + dTDP-glucose (R02328, EC 2.7.7.24). Catalysed by glucose-1-phosphate thymidylyltransferase: PAP_09870; UDP-N-acetylglucosamine diphosphorylase / glucose-1-phosphate thymidylyltransferase / UDP-N-acetylgalactosamine diphosphorylase / glucosamine-1-phosphate N-acetyltransferase / galactosamine-1-phosphate N-acetyltransferase: PAP_06275.
- Phenylpyruvate <=> L-Phenylalanine. L-Phenylalanine + 2-Oxoglutarate <=> Phenylpyruvate + L-Glutamate (R00694, EC 2.6.1.1, 2.6.1.9). Catalysed by aspartate aminotransferase: PAP_05920; histidinol-phosphate aminotransferase: PAP_03885.
- 2-Methyl-6-solanyl-1,4-benzoquinol <=> Plastoquinol-9. S-Adenosyl-L-methionine + 2-Methyl-6-solanyl-1,4-benzoquinol <=> S-Adenosyl-L-homocysteine + Plastoquinol-9 (R10709, EC 2.1.1.295). Catalysed by MPBQ/MSBQ methyltransferase: PAP_07330, PAP_07335.
- cis-beta-D-Glucosyl-2-hydroxycinnamate <=> cis-2-Hydroxycinnamate. cis-beta-D-Glucosyl-2-hydroxycinnamate + H2O <=> cis-2-Hydroxycinnamate + D-Glucose (R04998, EC 3.2.1.21). Catalysed by beta-glucosidase: PAP_04145.
- Malonyl-CoA <=> Dodecanoyl-[acyl-carrier protein]. Malonyl-CoA + Acetyl-CoA <=> Dodecanoyl-[acyl-carrier protein] (R11671). Catalysed by 3-oxoacyl-[acyl-carrier protein] reductase: PAP_08510.
- L-Aspartate <=> Oxaloacetate. L-Aspartate + 2-Oxoglutarate <=> Oxaloacetate + L-Glutamate (R00355, EC 2.6.1.1). Catalysed by aspartate aminotransferase: PAP_05920.
- Glycerone phosphate <=> sn-Glycerol 1-phosphate. sn-Glycerol 1-phosphate + NAD+ <=> Glycerone phosphate + NADH + H+ (R05679, EC 1.1.1.261). Catalysed by glycerol-1-phosphate dehydrogenase [NAD(P)+]: egsA (PAP_05350).
- sn-Glycerol 1-phosphate <=> 3-(O-Geranylgeranyl)-sn-glycerol 1-phosphate. Geranylgeranyl diphosphate + sn-Glycerol 1-phosphate <=> Diphosphate + 3-(O-Geranylgeranyl)-sn-glycerol 1-phosphate (R04158, EC 2.5.1.41). Catalysed by phosphoglycerol geranylgeranyltransferase: PAP_08105.
- 3-(O-Geranylgeranyl)-sn-glycerol 1-phosphate <=> 2,3-Bis-(O-geranylgeranyl)-sn-glycerol 1-phosphate. Geranylgeranyl diphosphate + 3-(O-Geranylgeranyl)-sn-glycerol 1-phosphate <=> Diphosphate + 2,3-Bis-(O-geranylgeranyl)-sn-glycerol 1-phosphate (R04520, EC 2.5.1.42). Catalysed by geranylgeranylglycerol-phosphate geranylgeranyltransferase: ubiA (PAP_00080).
- 2,3-Bis-(O-geranylgeranyl)-sn-glycerol 1-phosphate <=> CDP-2,3-bis-(O-geranylgeranyl)-sn-glycerol. CTP + 2,3-Bis-(O-geranylgeranyl)-sn-glycerol 1-phosphate <=> Diphosphate + CDP-2,3-bis-(O-geranylgeranyl)-sn-glycerol (R08966, EC 2.7.7.67). Catalysed by CDP-2,3-bis-(O-geranylgeranyl)-sn-glycerol synthase: PAP_07885.
- 2,3-Bis-(O-geranylgeranyl)-sn-glycerol 1-phosphate <=> 2,3-Bis-(O-phytanyl)-sn-glycerol 1-phosphate. 2,3-Bis-(O-phytanyl)-sn-glycerol 1-phosphate + 8 NAD+ <=> 2,3-Bis-(O-geranylgeranyl)-sn-glycerol 1-phosphate + 8 NADH + 8 H+ (R10325, EC 1.3.1.101). Catalysed by digeranylgeranylglycerophospholipid reductase: PAP_07210.
- 2,3-Bis-(O-geranylgeranyl)-sn-glycerol 1-phosphate <=> 2,3-Bis-(O-phytanyl)-sn-glycerol 1-phosphate. 2,3-Bis-(O-phytanyl)-sn-glycerol 1-phosphate + 8 NADP+ <=> 2,3-Bis-(O-geranylgeranyl)-sn-glycerol 1-phosphate + 8 NADPH + 8 H+ (R10326, EC 1.3.1.101). Catalysed by digeranylgeranylglycerophospholipid reductase: PAP_07210.
- 2,3-Bis-(O-geranylgeranyl)-sn-glycerol 1-phosphate <=> 2,3-Bis-(O-phytanyl)-sn-glycerol 1-phosphate. 2,3-Bis-(O-phytanyl)-sn-glycerol 1-phosphate + Acceptor <=> 2,3-Bis-(O-geranylgeranyl)-sn-glycerol 1-phosphate + Reduced acceptor (R10331, EC 1.3.7.11). Catalysed by digeranylgeranylglycerophospholipid reductase: PAP_07210.
- Glycerone phosphate <=> sn-Glycerol 1-phosphate. sn-Glycerol 1-phosphate + NADP+ <=> Glycerone phosphate + NADPH + H+ (R05680, EC 1.1.1.261). Catalysed by glycerol-1-phosphate dehydrogenase [NAD(P)+]: egsA.
- Pyruvate <=> Phosphoenolpyruvate. ATP + Pyruvate + H2O <=> AMP + Phosphoenolpyruvate + Orthophosphate (R00199, EC 2.7.9.2). Catalysed by pyruvate, water dikinase: PAP_01340.
- Pyruvate <=> Phosphoenolpyruvate. ATP + Pyruvate <=> ADP + Phosphoenolpyruvate (R00200, EC 2.7.1.40). Catalysed by pyruvate kinase: PAP_08515.
- Pyruvate <=> Acetyl-CoA. 2 Reduced ferredoxin + Acetyl-CoA + CO2 + 2 H+ <=> 2 Oxidized ferredoxin + Pyruvate + CoA (R01196, EC 1.2.7.1, 1.2.7.11). Catalysed by pyruvate ferredoxin oxidoreductase alpha subunit: porA (PAP_04325); pyruvate ferredoxin oxidoreductase beta subunit: PAP_04330; pyruvate ferredoxin oxidoreductase delta subunit: porD (PAP_04320); 2-oxoglutarate/2-oxoacid ferredoxin oxidoreductase subunit alpha: PAP_03305, PAP_05650, PAP_05665; 2-oxoglutarate/2-oxoacid ferredoxin oxidoreductase subunit beta: PAP_03310, PAP_05655, PAP_05670; 2-oxoisovalerate/pyruvate ferredoxin oxidoreductase gamma subunit: PAP_04300.
- Oxaloacetate <=> Phosphoenolpyruvate. GTP + Oxaloacetate <=> GDP + Phosphoenolpyruvate + CO2 (R00431, EC 4.1.1.32). Catalysed by phosphoenolpyruvate carboxykinase (GTP): PAP_02550.
- Oxaloacetate <=> Phosphoenolpyruvate. ITP + Oxaloacetate <=> IDP + Phosphoenolpyruvate + CO2 (R00726, EC 4.1.1.32). Catalysed by phosphoenolpyruvate carboxykinase (GTP): PAP_02550.
- 4-Coumarate <=> 4-Hydroxystyrene. 4-Coumarate <=> 4-Hydroxystyrene + CO2 (R02952, EC 4.1.1.102). Catalysed by flavin prenyltransferase: PAP_06760.
- L-Tyrosine <=> 3-(4-Hydroxyphenyl)pyruvate. L-Tyrosine + 2-Oxoglutarate <=> 3-(4-Hydroxyphenyl)pyruvate + L-Glutamate (R00734, EC 2.6.1.1, 2.6.1.9). Catalysed by aspartate aminotransferase: PAP_05920; histidinol-phosphate aminotransferase: PAP_03885.
- L-Tyrosine <=> Tyramine. L-Tyrosine <=> Tyramine + CO2 (R00736, EC 4.1.1.25). Catalysed by tyrosine decarboxylase / aspartate 1-decarboxylase: PAP_09195.
- 2-Oxoglutarate <=> Succinyl-CoA. 2 Reduced ferredoxin + Succinyl-CoA + CO2 + 2 H+ <=> 2 Oxidized ferredoxin + 2-Oxoglutarate + CoA (R01197, EC 1.2.7.11, 1.2.7.3). Catalysed by 2-oxoglutarate/2-oxoacid ferredoxin oxidoreductase subunit alpha: PAP_03305, PAP_05650, PAP_05665; 2-oxoglutarate/2-oxoacid ferredoxin oxidoreductase subunit beta: PAP_03310, PAP_05655, PAP_05670; 2-oxoglutarate ferredoxin oxidoreductase subunit delta: PAP_05645; 2-oxoglutarate ferredoxin oxidoreductase subunit gamma: PAP_05660, PAP_05675.
- L-Glutamate <=> 2-Oxoglutarate. 2 L-Glutamate + NADP+ <=> L-Glutamine + 2-Oxoglutarate + NADPH + H+ (R00114, EC 1.4.1.13). Catalysed by glutamate synthase (NADPH) small chain: PAP_00200, PAP_03215.
- Protoporphyrin <=> Magnesium protoporphyrin. ATP + Protoporphyrin + Magnesium cation + H2O <=> ADP + Orthophosphate + Magnesium protoporphyrin + 2 H+ (R03877, EC 6.6.1.1). Catalysed by magnesium chelatase subunit D: PAP_03950.
- 3-Phospho-D-glycerate <=> 3-Phospho-D-glyceroyl phosphate. ATP + 3-Phospho-D-glycerate <=> ADP + 3-Phospho-D-glyceroyl phosphate (R01512, EC 2.7.2.3). Catalysed by phosphoglycerate kinase: PAP_04615.
- 3-Phospho-D-glycerate <=> 3-Phosphonooxypyruvate. 3-Phospho-D-glycerate + NAD+ <=> 3-Phosphonooxypyruvate + NADH + H+ (R01513, EC 1.1.1.95). Catalysed by D-3-phosphoglycerate dehydrogenase / 2-oxoglutarate reductase: PAP_00470.
- L-Serine <=> O-Phospho-L-serine. O-Phospho-L-serine + H2O <=> L-Serine + Orthophosphate (R00582, EC 3.1.3.3). Catalysed by phosphoserine phosphatase: PAP_04565.
- O-Phospho-L-serine <=> 3-Phosphonooxypyruvate. O-Phospho-L-serine + 2-Oxoglutarate <=> 3-Phosphonooxypyruvate + L-Glutamate (R04173, EC 2.6.1.52). Catalysed by phosphoserine transaminase: PAP_09530.
- L-Serine <=> L-Cysteine. L-Serine + Hydrogen sulfide <=> L-Cysteine + H2O (R00891, EC 4.2.1.22). Catalysed by cystathionine beta-synthase: PAP_08745.
- L-Serine <=> L-Cystathionine. L-Serine + L-Homocysteine <=> L-Cystathionine + H2O (R01290, EC 4.2.1.22). Catalysed by cystathionine beta-synthase: PAP_08745.
- L-Cystathionine <=> L-Cysteine. L-Cystathionine + H2O <=> L-Cysteine + Ammonia + 2-Oxobutanoate (R01001, EC 4.4.1.1). Catalysed by cystathionine gamma-lyase: PAP_08750.
- D-Glycerate <=> 2-Phospho-D-glycerate. D-Glycerate + ATP <=> 2-Phospho-D-glycerate + ADP (R08572, EC 2.7.1.165). Catalysed by glycerate 2-kinase: PAP_05185.
- 2-Phospho-D-glycerate <=> Phosphoenolpyruvate. 2-Phospho-D-glycerate <=> Phosphoenolpyruvate + H2O (R00658, EC 4.2.1.11). Catalysed by enolase 1/2/3: PAP_01940, eno (PAP_04410).
- 2-Phospho-D-glycerate <=> 3-Phospho-D-glycerate (R01518, EC 5.4.2.11, 5.4.2.12). Catalysed by 2,3-bisphosphoglycerate-dependent phosphoglycerate mutase: PAP_04825; 2,3-bisphosphoglycerate-independent phosphoglycerate mutase: PAP_01310.
- Ammonia <=> Carbamoyl phosphate. ATP + Ammonia + HCO3- <=> ADP + Carbamoyl phosphate + H2O (R00150, EC 2.7.2.2). Catalysed by carbamate kinase: PAP_10015.
- Ammonia <=> L-Glutamine. L-Glutamine + H2O <=> L-Glutamate + Ammonia (R00256, EC 3.5.1.2). Catalysed by phosphoribosylformylglycinamidine synthase subunit PurQ / glutaminase: PAP_00545.
- L-Proline <=> (S)-1-Pyrroline-5-carboxylate. L-Proline + NAD+ <=> (S)-1-Pyrroline-5-carboxylate + NADH + H+ (R01248, EC 1.5.1.2). Catalysed by pyrroline-5-carboxylate reductase: PAP_03925.
- L-Proline <=> (S)-1-Pyrroline-5-carboxylate. L-Proline + NADP+ <=> (S)-1-Pyrroline-5-carboxylate + NADPH + H+ (R01251, EC 1.5.1.2). Catalysed by pyrroline-5-carboxylate reductase: PAP_03925.
- ATP + Glycerol <=> ADP + sn-Glycerol 3-phosphate (R00847, EC 2.7.1.30). Catalysed by glycerol kinase: glpK (PAP_02600), PAP_08525.
- ADP <=> ATP. ATP + H2O <=> ADP + Orthophosphate (R00086, EC 3.6.1.15). Catalysed by nucleoside-triphosphatase: PAP_06255.
- ADP <=> ATP. ATP + NDP <=> ADP + Nucleoside triphosphate (R00331, EC 2.7.4.6). Catalysed by nucleoside-diphosphate kinase: PAP_04695.
- S-Adenosylmethioninamine + Putrescine <=> Spermidine. S-Adenosylmethioninamine + Putrescine <=> 5'-Methylthioadenosine + Spermidine (R01920, EC 2.5.1.16). Catalysed by spermidine synthase: PAP_09510.
- sn-Glycerol 3-phosphate <=> Glycerone phosphate. sn-Glycerol 3-phosphate + FAD <=> Glycerone phosphate + FADH2 (R00848, EC 1.1.5.3). Catalysed by glycerol-3-phosphate dehydrogenase: PAP_02605, PAP_08540.
- D-Fructose 1,6-bisphosphate <=> Glycerone phosphate + D-Glyceraldehyde 3-phosphate (R01068, EC 4.1.2.13). Catalysed by fructose 1,6-bisphosphate aldolase/phosphatase: PAP_10130; fructose-bisphosphate aldolase, class I: PAP_03775.
- D-Glyceraldehyde 3-phosphate <=> Glycerone phosphate (R01015, EC 5.3.1.1). Catalysed by triosephosphate isomerase (TIM): PAP_09970.
- D-Glyceraldehyde 3-phosphate <=> 3-Phospho-D-glyceroyl phosphate. D-Glyceraldehyde 3-phosphate + Orthophosphate + NAD+ <=> 3-Phospho-D-glyceroyl phosphate + NADH + H+ (R01061, EC 1.2.1.59). Catalysed by glyceraldehyde-3-phosphate dehydrogenase (NAD(P)+) (phosphorylating): PAP_02855.
- D-Glyceraldehyde 3-phosphate <=> 3-Phospho-D-glyceroyl phosphate. D-Glyceraldehyde 3-phosphate + Orthophosphate + NADP+ <=> 3-Phospho-D-glyceroyl phosphate + NADPH + H+ (R01063, EC 1.2.1.59). Catalysed by glyceraldehyde-3-phosphate dehydrogenase (NAD(P)+) (phosphorylating): PAP_02855.
- D-Ribose 5-phosphate <=> 5-Phospho-alpha-D-ribose 1-diphosphate. ATP + D-Ribose 5-phosphate <=> AMP + 5-Phospho-alpha-D-ribose 1-diphosphate (R01049, EC 2.7.6.1). Catalysed by ribose-phosphate pyrophosphokinase: PAP_03630.
- D-Ribose 5-phosphate <=> D-Ribulose 5-phosphate (R01056, EC 5.3.1.6). Catalysed by ribose 5-phosphate isomerase A: PAP_10255.
- D-Fructose 6-phosphate <=> D-Fructose 1,6-bisphosphate. D-Fructose 1,6-bisphosphate + H2O <=> D-Fructose 6-phosphate + Orthophosphate (R00762, EC 3.1.3.11). Catalysed by fructose 1,6-bisphosphate aldolase/phosphatase: PAP_10130.
- D-Fructose 6-phosphate <=> D-Fructose 1,6-bisphosphate. ADP + D-Fructose 6-phosphate <=> AMP + D-Fructose 1,6-bisphosphate (R05805, EC 2.7.1.146). Catalysed by ADP-dependent phosphofructokinase/glucokinase: PAP_01430, PAP_04875.
- L-2-Aminoadipate <=> 2-Oxoadipate. L-2-Aminoadipate + 2-Oxoglutarate <=> 2-Oxoadipate + L-Glutamate (R01939, EC 2.6.1.39). Catalysed by 2-aminoadipate transaminase: PAP_04820.
- S-Adenosyl-L-methionine <=> S-Adenosylmethioninamine. S-Adenosyl-L-methionine + H+ <=> S-Adenosylmethioninamine + CO2 (R00178, EC 4.1.1.50). Catalysed by S-adenosylmethionine decarboxylase: PAP_09365, PAP_09505.
- L-Arginine <=> Agmatine. L-Arginine <=> Agmatine + CO2 (R00566, EC 4.1.1.19). Catalysed by arginine decarboxylase: PAP_09500.
- Agmatine <=> Putrescine. Agmatine + H2O <=> Putrescine + Urea (R01157, EC 3.5.3.11). Catalysed by agmatinase: PAP_01660, PAP_03020, PAP_08055.
- N1-(3-Aminopropyl)agmatine <=> Spermidine. N1-(3-Aminopropyl)agmatine + H2O <=> Spermidine + Urea (R10347, EC 3.5.3.24). Catalysed by N1-aminopropylagmatine ureohydrolase: PAP_01660.
- (S)-Malate <=> Fumarate. (S)-Malate <=> Fumarate + H2O (R01082, EC 4.2.1.2). Catalysed by fumarate hydratase subunit alpha: PAP_05865; fumarate hydratase subunit beta: PAP_05860.
- D-Glucose 1-phosphate <=> alpha-D-Glucose 6-phosphate (R00959, EC 5.4.2.2). Catalysed by phosphomannomutase / phosphoglucomutase: PAP_01450.
- alpha-D-Glucose 6-phosphate <=> beta-D-Glucose 6-phosphate (R02739, EC 5.3.1.9). Catalysed by glucose-6-phosphate isomerase, archaeal: PAP_01425.
- alpha-D-Glucose 6-phosphate <=> beta-D-Fructose 6-phosphate (R02740, EC 5.3.1.9). Catalysed by glucose-6-phosphate isomerase, archaeal: PAP_01425.
- alpha-D-Glucose 6-phosphate <=> D-Fructose 6-phosphate (R13199, EC 5.3.1.9). Catalysed by glucose-6-phosphate isomerase, archaeal: PAP_01425.
- D-Glucose 1-phosphate <=> D-Glucose 6-phosphate (R08639, EC 5.4.2.2). Catalysed by phosphomannomutase / phosphoglucomutase: PAP_01450.
- D-Glucose 6-phosphate <=> D-Fructose 6-phosphate (R00771, EC 5.3.1.9). Catalysed by glucose-6-phosphate isomerase, archaeal: PAP_01425.
- D-Glucose 6-phosphate <=> 1D-myo-Inositol 3-phosphate (R07324, EC 5.5.1.4). Catalysed by myo-inositol-1-phosphate synthase: PAP_05840.
- 1D-myo-Inositol 3-phosphate <=> myo-Inositol. 1D-myo-Inositol 3-phosphate + H2O <=> myo-Inositol + Orthophosphate (R01187, EC 3.1.3.25). Catalysed by myo-inositol-1(or 4)-monophosphatase: PAP_05340.
- Starch <=> D-Glucose 1-phosphate. Starch + Orthophosphate <=> Amylose + D-Glucose 1-phosphate (R02111, EC 2.4.1.1). Catalysed by glycogen phosphorylase: PAP_02420; 4-alpha-glucanotransferase: PAP_09225.
- Starch <=> Maltose + Dextrin. Starch <=> Dextrin + Maltose (R02112, EC 3.2.1.1, 3.2.1.133). Catalysed by alpha-amylase: PAP_00275; cyclomaltodextrinase / maltogenic alpha-amylase / neopullulanase: PAP_04995.
- Maltodextrin <=> Maltose. Maltodextrin + H2O <=> Maltose (R11262, EC 3.2.1.1, 3.2.1.133). Catalysed by alpha-amylase: PAP_00275; cyclomaltodextrinase / maltogenic alpha-amylase / neopullulanase: PAP_04995.
- Succinate <=> Fumarate. Fumarate + Coenzyme M + Coenzyme B <=> Succinate + Coenzyme M 7-mercaptoheptanoylthreonine-phosphate heterodisulfide (R10660, EC 1.3.4.1). Catalysed by fumarate reductase (CoM/CoB) subunit B: PAP_08545.
- AMP <=> ADP. ATP + AMP <=> 2 ADP (R00127, EC 2.7.4.3). Catalysed by adenylate kinase: PAP_01835, PAP_04180, PAP_06620; adenylate kinase: PAP_07690.
- IMP <=> 1-(5'-Phosphoribosyl)-5-formamido-4-imidazolecarboxamide. IMP + H2O <=> 1-(5'-Phosphoribosyl)-5-formamido-4-imidazolecarboxamide (R01127, EC 3.5.4.10). Catalysed by IMP cyclohydrolase: PAP_00650.
- IMP <=> Xanthosine 5'-phosphate. IMP + NAD+ + H2O <=> Xanthosine 5'-phosphate + NADH + H+ (R01130, EC 1.1.1.205). Catalysed by IMP dehydrogenase: PAP_00535.
- Xanthosine 5'-phosphate <=> Xanthosine. Xanthosine 5'-phosphate + H2O <=> Xanthosine + Orthophosphate (R02719, EC 3.1.3.5). Catalysed by 5'/3'-nucleotidase: PAP_05610.
- L-Asparagine <=> L-Aspartate. L-Asparagine + H2O <=> L-Aspartate + Ammonia (R00485, EC 3.5.1.1). Catalysed by L-asparaginase / beta-aspartyl-peptidase: PAP_07645.
- Sulfate <=> Adenylyl sulfate. ATP + Sulfate <=> Diphosphate + Adenylyl sulfate (R00529, EC 2.7.7.4). Catalysed by sulfate adenylyltransferase: PAP_09885.
- L-Asparagine <=> L-Aspartate. ATP + L-Aspartate + L-Glutamine + H2O <=> AMP + Diphosphate + L-Asparagine + L-Glutamate (R00578, EC 6.3.5.4). Catalysed by asparagine synthase (glutamine-hydrolysing): PAP_05805.
- N-Acetylornithine <=> L-Ornithine. N-Acetylornithine + H2O <=> Acetate + L-Ornithine (R00669, EC 3.5.1.16). Catalysed by acetylornithine deacetylase: PAP_04235.
- 5-Phosphoribosylamine <=> 5-Phospho-alpha-D-ribose 1-diphosphate. 5-Phosphoribosylamine + Diphosphate + L-Glutamate <=> L-Glutamine + 5-Phospho-alpha-D-ribose 1-diphosphate + H2O (R01072, EC 2.4.2.14). Catalysed by amidophosphoribosyltransferase: PAP_00605.
- beta-D-Glucose <=> beta-D-Glucose 6-phosphate. beta-D-Glucose + ADP <=> beta-D-Glucose 6-phosphate + AMP (R09086, EC 2.7.1.147). Catalysed by ADP-dependent phosphofructokinase/glucokinase: PAP_01430, PAP_04875.
- Prunasin <=> Mandelonitrile. Prunasin + H2O <=> Mandelonitrile + D-Glucose (R02558, EC 3.2.1.21). Catalysed by beta-glucosidase: PAP_04145.
- Prunasin <=> Amygdalin. Prunasin + D-Glucose <=> Amygdalin + H2O (R02985, EC 3.2.1.21). Catalysed by beta-glucosidase: PAP_04145.
- 5-Phosphoribosylamine <=> 5'-Phosphoribosylglycinamide. ATP + 5-Phosphoribosylamine + Glycine <=> ADP + Orthophosphate + 5'-Phosphoribosylglycinamide (R04144, EC 6.3.4.13). Catalysed by phosphoribosylamine---glycine ligase: PAP_00560.
- 5'-Phosphoribosyl-N-formylglycinamide <=> 2-(Formamido)-N1-(5'-phosphoribosyl)acetamidine. ATP + 5'-Phosphoribosyl-N-formylglycinamide + L-Glutamine + H2O <=> ADP + Orthophosphate + 2-(Formamido)-N1-(5'-phosphoribosyl)acetamidine + L-Glutamate (R04463, EC 6.3.5.3). Catalysed by phosphoribosylformylglycinamidine synthase subunit PurS: PAP_00550; phosphoribosylformylglycinamidine synthase subunit PurQ / glutaminase: PAP_00545; phosphoribosylformylglycinamidine synthase subunit PurL: PAP_00540.
- 2-(Formamido)-N1-(5'-phosphoribosyl)acetamidine <=> Aminoimidazole ribotide. ATP + 2-(Formamido)-N1-(5'-phosphoribosyl)acetamidine <=> ADP + Orthophosphate + Aminoimidazole ribotide (R04208, EC 6.3.3.1). Catalysed by phosphoribosylformylglycinamidine cyclo-ligase: PAP_00585.
- 5-Carboxyamino-1-(5-phospho-D-ribosyl)imidazole <=> 1-(5-Phospho-D-ribosyl)-5-amino-4-imidazolecarboxylate (R07405, EC 5.4.99.18). Catalysed by 5-(carboxyamino)imidazole ribonucleotide mutase: PAP_00575.
- 1-(5-Phospho-D-ribosyl)-5-amino-4-imidazolecarboxylate <=> 1-(5'-Phosphoribosyl)-5-amino-4-(N-succinocarboxamide)-imidazole. ATP + 1-(5-Phospho-D-ribosyl)-5-amino-4-imidazolecarboxylate + L-Aspartate <=> ADP + Orthophosphate + 1-(5'-Phosphoribosyl)-5-amino-4-(N-succinocarboxamide)-imidazole (R04591, EC 6.3.2.6). Catalysed by phosphoribosylaminoimidazole-succinocarboxamide synthase: PAP_00600, PAP_00660.
- 1-(5'-Phosphoribosyl)-5-amino-4-(N-succinocarboxamide)-imidazole <=> 1-(5'-Phosphoribosyl)-5-amino-4-imidazolecarboxamide. 1-(5'-Phosphoribosyl)-5-amino-4-(N-succinocarboxamide)-imidazole <=> Fumarate + 1-(5'-Phosphoribosyl)-5-amino-4-imidazolecarboxamide (R04559, EC 4.3.2.2). Catalysed by adenylosuccinate lyase: PAP_06405.
- 1-(5'-Phosphoribosyl)-5-amino-4-imidazolecarboxamide <=> 1-(5'-Phosphoribosyl)-5-formamido-4-imidazolecarboxamide. Formate + ATP + 1-(5'-Phosphoribosyl)-5-amino-4-imidazolecarboxamide <=> ADP + Orthophosphate + 1-(5'-Phosphoribosyl)-5-formamido-4-imidazolecarboxamide (R06975, EC 6.3.4.23). Catalysed by 5-formaminoimidazole-4-carboxamide-1-(beta)-D-ribofuranosyl 5'-monophosphate synthetase: PAP_00555, PAP_00655.
- 5'-Phosphoribosylglycinamide <=> 5'-Phosphoribosyl-N-formylglycinamide. Formate + ATP + 5'-Phosphoribosylglycinamide <=> ADP + Orthophosphate + 5'-Phosphoribosyl-N-formylglycinamide (R06974, EC 6.3.1.21). Catalysed by phosphoribosylglycinamide formyltransferase 2: PAP_00580.
- alpha-D-Glucose <=> alpha-D-Glucose 6-phosphate. alpha-D-Glucose + ADP <=> alpha-D-Glucose 6-phosphate + AMP (R09085, EC 2.7.1.147). Catalysed by ADP-dependent phosphofructokinase/glucokinase: PAP_01430, PAP_04875.
- UDP-glucose <=> Amylose. UDP-glucose + Amylose <=> UDP + Amylose (R00292, EC 2.4.1.242). Catalysed by glycogen synthase: PAP_04985.
- D-Fructose <=> D-Fructose 6-phosphate. ATP + D-Fructose <=> ADP + D-Fructose 6-phosphate (R00760, EC 2.7.1.4). Catalysed by fructokinase: PAP_05140.

This pathway is Biosynthesis of secondary metabolites - Palaeococcus pacificus.
KEGG pathway ppac01110
Class: Pathway map

Modules complete in this genome:
- C10-C20 isoprenoid biosynthesis, bacteria (M00364)
- C10-C20 isoprenoid biosynthesis, archaea (M00365)
- C5 isoprenoid biosynthesis, mevalonate pathway, archaea (M00849)

Related pathways:
- Glycolysis / Gluconeogenesis; Citrate cycle (TCA cycle); Pentose phosphate pathway; Ubiquinone and other terpenoid-quinone biosynthesis; Arginine biosynthesis; Purine metabolism; Alanine, aspartate and glutamate metabolism; Glycine, serine and threonine metabolism; Monobactam biosynthesis; Cysteine and methionine metabolism; Valine, leucine and isoleucine degradation; Lysine biosynthesis; Histidine metabolism; Phenylalanine, tyrosine and tryptophan biosynthesis; Novobiocin biosynthesis; Cyanoamino acid metabolism; Starch and sucrose metabolism; Streptomycin biosynthesis; Glycerophospholipid metabolism; Glyoxylate and dicarboxylate metabolism; Butanoate metabolism; Riboflavin metabolism; Pantothenate and CoA biosynthesis; Porphyrin metabolism; Terpenoid backbone biosynthesis; Biosynthesis of various plant secondary metabolites
